# Cardiolipin Biosynthesis CL(18:4(6Z,9Z,12Z,15Z)/22:6(4Z,7Z,10Z,13Z,16Z,19Z)/16:0/18:0) (SMP0255873)

Organism: Homo sapiens
Category: Metabolite Pathway / Metabolic

## Description
Cardiolipin (CL) is an important component of the inner mitochondrial membrane where it constitutes about 20% of the total lipid composition. It is essential for the optimal function of numerous enzymes that are involved in mitochondrial energy metabolism (Wikipedia). Cardiolipin biosynthesis occurs mainly in the mitochondria, but there also exists an alternative synthesis route for CDP-diacylglycerol that takes place in the endoplasmic reticulum. This second route may supplement this pathway. All membrane-localized enzymes are coloured dark green in the image. First, dihydroxyacetone phosphate (or glycerone phosphate) from glycolysis is used by the cytosolic enzyme glycerol-3-phosphate dehydrogenase [NAD(+)] to synthesize sn-glycerol 3-phosphate. Second, the mitochondrial outer membrane enzyme glycerol-3-phosphate acyltransferase esterifies an acyl-group to the sn-1 position of sn-glycerol 3-phosphate to form 1-acyl-sn-glycerol 3-phosphate (lysophosphatidic acid or LPA). Third, the enzyme 1-acyl-sn-glycerol-3-phosphate acyltransferase converts LPA into phosphatidic acid (PA or 1,2-diacyl-sn-glycerol 3-phosphate) by esterifying an acyl-group to the sn-2 position of the glycerol backbone. PA is then transferred to the inner mitochondrial membrane to continue cardiolipin synthesis. Fourth, magnesium-dependent phosphatidate cytidylyltransferase catalyzes the conversion of PA into CDP-diacylglycerol. Fifth, CDP-diacylglycerol--glycerol-3-phosphate 3-phosphatidyltransferase synthesizes phosphatidylglycerophosphate (PGP). Sixth, phosphatidylglycerophosphatase and protein-tyrosine phosphatase dephosphorylates PGP to form phosphatidylglycerol (PG). Last, cardiolipin synthase catalyzes the synthesis of cardiolipin by transferring a phosphatidyl group from a second CDP-diacylglycerol to PG. It requires a divalent metal cation cofactor.

## Reactions among these elements
1. Dihydroxyacetone phosphate + NADH => Glycerol 3-phosphate + NAD; catalysed by Glycerol-3-phosphate dehydrogenase [NAD(+)], cytoplasmic (GPD1)
2. Stearidonoyl-CoA + Glycerol 3-phosphate => Coenzyme A + LysoPA(18:4(6Z,9Z,12Z,15Z)/0:0); catalysed by Glycerol-3-phosphate acyltransferase (GPAM)
3. LysoPA(18:4(6Z,9Z,12Z,15Z)/0:0) + Docosahexaenoyl-CoA => Coenzyme A + PA(18:4(6Z,9Z,12Z,15Z)/22:6(4Z,7Z,10Z,13Z,16Z,19Z)); catalysed by 1-Acyl-sn-glycerol-3-phosphate acyltransferase epsilon

## Proteins
Glycerol-3-phosphate dehydrogenase [NAD(+)], cytoplasmic (GPD1, P21695); 1-Acyl-sn-glycerol-3-phosphate acyltransferase epsilon (AGPAT5, Q9NUQ2); Phosphatidate cytidylyltransferase 2 (CDS2, O95674); CDP-diacylglycerol--glycerol-3-phosphate 3-phosphatidyltransferase, mitochondrial (PGS1, Q32NB8); Phosphatidylglycerophosphatase and protein-tyrosine phosphatase 1 (PTPMT1, Q8WUK0); Cardiolipin synthase (CRLS1, Q9UJA2); Glycerol-3-phosphate acyltransferase

## Genes in the diagram
GPAM

## Metabolites
CDP-DG(16:0/18:0); Coenzyme A; Cytidine monophosphate; Cytidine triphosphate; Dihydroxyacetone phosphate; Docosahexaenoyl-CoA; Glycerol 3-phosphate; Hydrogen Ion; LysoPA(18:4(6Z,9Z,12Z,15Z)/0:0); NAD; NADH; PA(18:4(6Z,9Z,12Z,15Z)/22:6(4Z,7Z,10Z,13Z,16Z,19Z)); PG(16:0/16:0); Phosphate; Pyrophosphate; Stearidonoyl-CoA; Water

## References
PMID 16678169, PMID 21173190, PMID 22409430, PMID 16460752, PMID 24549054, PMID 7772607, PMID 14702039, PMID 17974005